lane122s000605_bin.1.o (franciscozorrilla/soil_auxo): Pyrimidine metabolism
Organism: an organism or community that the file does not name
3 reactions and 2 genes.
The model file names no subsystems; reactions are grouped by the subsystem or pathway that their identifiers have in BiGG, VMH, KEGG or MetaCyc, so a group may be only a fragment of its pathway.

reaction | equation | compartment | EC | gene rule | PMID
DCMPDA: DCMP deaminase | DCMP + H2O + H+ => DUMP + Ammonium | cytosol | 3.5.4.12 | k141_432448_flag_0_multi_5_9844_len_7842_3 | -
DCTPD2: DCTP deaminase | CTP + H2O + H+ => Ammonium + UTP | cytosol | 3.5.4.13 | - | -
PYNP1: Pyrimidine-nucleoside phosphorylase (cytosine) | Cytosine + Alpha-D-Ribose 1-phosphate <=> Cytidine + Phosphate | cytosol | 2.4.2.2 | k141_247446_flag_0_multi_5_0000_len_13075_10 | -

Genes: k141_432448_flag_0_multi_5_9844_len_7842_3, k141_247446_flag_0_multi_5_0000_len_13075_10